One subsystem of Gut microbiome atlas model msp_0082c, a genome-scale metabolic model of Providencia rettgeri 2 (metagenomic species pangenome msp_0082c): 12 reactions.
The model file names no subsystems; reactions are grouped by the subsystem or pathway that their identifiers have in BiGG, VMH, KEGG or MetaCyc, so a group may be only a fragment of its pathway.

1. Acetyl-CoA:acetyl-CoA C-acetyltransferase, EC 2.3.1.16, 2.3.1.9
   CoA + Acetoacetyl-CoA → 2 Acetyl-CoA  (cytosol)

2. Palmitoyl-CoA:oxygen 2-oxidoreductase, EC 1.3.3.6, 1.3.99.3, 1.3.99.13, 1.3.99.-
   FADH2 + (2E)-Hexadecenoyl-CoA → FAD + Palmitoyl-CoA  (cytosol)

3. (S)-3-Hydroxybutanoyl-CoA:NAD+ oxidoreductase, EC 1.1.1.35, 1.1.1.211
   NADH + H+ + Acetoacetyl-CoA → NAD + (S)-3-Hydroxybutyryl-CoA  (cytosol)

4. (S)-3-Hydroxybutanoyl-CoA hydro-lyase, EC 4.2.1.17
   (S)-3-Hydroxybutyryl-CoA ⇌ H2O + Crotonyl-CoA  (cytosol)

5. Butanoyl-CoA:oxygen 2-oxidoreductase, EC 1.3.3.6, 1.3.99.2, 1.3.99.3, 1.3.99.-
   Crotonyl-CoA + FADH2 → FAD + Butyryl-CoA  (cytosol)

6. Octanoyl-CoA:oxygen 2-oxidoreductase, EC 1.3.3.6, 1.3.99.3, 1.3.99.13, 1.3.99.-
   FADH2 + (2E)-Octenoyl-CoA → FAD + Octanoyl-CoA  (cytosol)

7. Lauroyl-CoA:(acceptor) 2,3-oxidoreductase, EC 1.3.3.6, 1.3.99.3, 1.3.99.13, 1.3.99.-
   FADH2 + (2E)-Dodecenoyl-CoA → FAD + Lauroyl-CoA  (cytosol)

8. Tetradecanoyl-CoA:(acceptor) 2,3-oxidoreductase, EC 1.3.3.6, 1.3.99.3, 1.3.99.13, 1.3.99.-
   FADH2 + (2E)-Tetradecenoyl-CoA → FAD + Myristoyl-CoA  (cytosol)

9. Hexanoyl-CoA:(acceptor) 2,3-oxidoreductase, EC 1.3.3.6, 1.3.99.2, 1.3.99.3, 1.3.99.13, 1.3.99.-
   FADH2 + (2E)-Hexenoyl-CoA → FAD + Hexanoyl-CoA  (cytosol)

10. Decanoyl-CoA:(acceptor) 2,3-oxidoreductase, EC 1.3.3.6, 1.3.99.3, 1.3.99.13, 1.3.99.-
   FADH2 + (2E)-Decenoyl-CoA → FAD + Decanoyl-CoA  (cytosol)

11. primary_alcohol:NAD+ oxidoreductase, EC 1.1.1.1, 1.1.1.71
   NADH + H+ + RCHO → NAD + 1-Alcohol  (cytosol)

12. Rubredoxin:NAD+ oxidoreductase, EC 1.18.1.1, 1.18.1.4
   NAD + Reduced rubredoxin ⇌ NADH + H+ + Oxidized rubredoxin  (cytosol)

Subsystem: Fatty Acid Degradation